# Selenocompound metabolism - Burkholderia pseudomallei MSHR146
KEGG pathway bpsu00450
Organism: Burkholderia pseudomallei MSHR146 (Prokaryotes > Bacteria > Betaproteobacteria > Burkholderia)
Genes are placed on KEGG's reference pathway by orthology. The organism may not use every step.
Class: Metabolism > Metabolism of other amino acids

Reactions:
  L-Selenocysteine => L-Alanine + Hydrogen selenide. L-Selenocysteine + Reduced acceptor <=> Hydrogen selenide + L-Alanine + Acceptor (R03599, EC 4.4.1.16). Catalysed by cysteine desulfurase / selenocysteine lyase: BBN_1067, sufS (BBN_4782).
  Hydrogen selenide => Selenophosphoric acid. ATP + Hydrogen selenide + H2O <=> AMP + Selenophosphoric acid + Orthophosphate (R03595, EC 2.7.9.3). Catalysed by selenide, water dikinase: selD (BBN_3676).
  L-Seryl-tRNA(Sec) + Selenophosphoric acid => L-Selenocysteinyl-tRNA(Sec). L-Seryl-tRNA(Sec) + Selenophosphoric acid <=> L-Selenocysteinyl-tRNA(Sec) + Orthophosphate (R08219, EC 2.9.1.1). Catalysed by L-seryl-tRNA(Ser) seleniumtransferase: selA (BBN_5112).
  Selenate => Adenylyl selenate. ATP + Selenate <=> Diphosphate + Adenylyl selenate (R04929, EC 2.7.7.4). Catalysed by sulfate adenylyltransferase subunit 1: cysN (BBN_2610); sulfate adenylyltransferase subunit 2: cysD (BBN_1242), cysD (BBN_2611).
  L-Selenocystathionine => Selenohomocysteine. L-Selenocystathionine + H2O <=> Selenohomocysteine + Ammonia + Pyruvate (R04941, EC 4.4.1.13). Catalysed by cysteine-S-conjugate beta-lyase: metC (BBN_1537).
  Selenohomocysteine => L-Selenomethionine. Selenohomocysteine + 5-Methyltetrahydropteroyltri-L-glutamate <=> L-Selenomethionine + Tetrahydropteroyltri-L-glutamate (R09365, EC 2.1.1.13, 2.1.1.14). Catalysed by 5-methyltetrahydrofolate--homocysteine methyltransferase: BBN_3146, metH (BBN_3147); 5-methyltetrahydropteroyltriglutamate--homocysteine methyltransferase: metE (BBN_886).
  L-Selenomethionine => Methaneselenol. L-Selenomethionine + H2O <=> Methaneselenol + Ammonia + 2-Oxobutanoate (R04770, EC 4.4.1.11). Catalysed by methionine-gamma-lyase: BBN_4372.
  L-Selenomethionine => Selenomethionyl-tRNA(Met). ATP + L-Selenomethionine + tRNA(Met) <=> AMP + Diphosphate + Selenomethionyl-tRNA(Met) (R04773, EC 6.1.1.10). Catalysed by methionyl-tRNA synthetase: metG (BBN_2572).
  Selenite => Hydrogen selenide. Hydrogen selenide + 3 NADP+ + 3 H2O <=> Selenite + 3 NADPH + 5 H+ (R03596, EC 1.8.1.9). Catalysed by thioredoxin reductase (NADPH): trxB (BBN_837).
  Methylselenic acid => Methaneselenol. 2 NADPH + 2 H+ + Methylselenic acid <=> 2 NADP+ + 2 H2O + Methaneselenol (R09372, EC 1.8.1.9). Catalysed by thioredoxin reductase (NADPH): trxB.

Compounds on the reference map, across all species:
Protein; L-Alanine; Hydrogen selenide; Dimethyl selenide; Selenophosphoric acid; L-Selenomethionine; Selenomethionyl-tRNA(Met); Selenite; Adenylyl selenate; L-Selenocysteine; Se-Methyl-L-selenocysteine; Se-Methylselenomethionine; gamma-Glutamyl-Se-methylselenocysteine; Selenate; Selenohomocysteine; L-Selenocystathionine; Methaneselenol; L-Seryl-tRNA(Sec); L-Selenocysteinyl-tRNA(Sec); O-Phosphoseryl-tRNA(Sec); Selenodiglutathione; Glutathioselenol; Trimethylselenonium; 1-Methylseleno-N-acetyl-D-galactosamine; Methylselenic acid; Methylselenopyruvate; Methylselenocysteine Se-oxide
